One subsystem of Path2Models BMID000000142841, a genome-scale metabolic model of Mycobacterium canettii CIPT 140070010: 19 reactions and 18 genes.
The model assigns no subsystems; reactions are grouped by the KEGG pathway of their KEGG reaction, so a group may be only a fragment of its pathway. Arrows are two-way because the pipeline did not curate directions.

1. D-fructose-1,6-bisphosphate D-glyceraldehyde-3-phosphate-lyase (glycerone-phosphate-forming), EC 4.1.2.13
   D-fructofuranose 1,6-bisphosphate(4-) <-> D-glyceraldehyde 3-phosphate + glycerone phosphate  (intracellular)
   Genes: BN42_20090
   KEGG R01068, R01070

2. 2-deoxy-D-ribose-5-phosphate acetaldehyde-lyase (D-glyceraldehyde-3-phosphate-forming), EC 4.1.2.4
   D-glyceraldehyde 3-phosphate + acetaldehyde <-> 2-deoxy-D-ribofuranose 5-phosphate(2-)  (intracellular)
   Genes: BN42_20203
   KEGG R01066

3. R02750, EC 2.7.1.15
   H(+) + 2-deoxy-D-ribofuranose 5-phosphate(2-) + ADP <-> ATP + Deoxyribose  (intracellular)
   Genes: BN42_40384
   KEGG R02750

4. Sedoheptulose-7-phosphate:D-glyceraldehyde-3-phosphate glycolaldehyde transferase, EC 2.2.1.1
   sedoheptulose 7-phosphate(2-) + D-glyceraldehyde 3-phosphate <-> D-xylulose 5-phosphate(2-) + D-ribose 5-phosphate  (intracellular)
   Genes: BN42_21365
   KEGG R01641

5. ATP:D-ribose-5-phosphate diphosphotransferase, EC 2.7.6.1
   H(+) + AMP + 5-phosphoribosyl diphosphate <-> ATP + D-ribose 5-phosphate  (intracellular)
   Genes: BN42_20841
   KEGG R01049

6. ATP:D-ribose 5-phosphotransferase, EC 2.7.1.15
   H(+) + ADP + D-ribose 5-phosphate <-> ATP + beta-D-ribose  (intracellular)
   Genes: BN42_40384
   KEGG R01051

7. D-ribose-5-phosphate aldose-ketose-isomerase, EC 5.3.1.20, 5.3.1.6
   D-ribulose 5-phosphate(2-) <-> D-ribose 5-phosphate  (intracellular)
   Genes: BN42_40413
   KEGG R01056

8. D-Ribose 1,5-phosphomutase, EC 5.4.2.2, 5.4.2.7
   alpha-D-ribose 1-phosphate(2-) <-> D-ribose 5-phosphate  (intracellular)
   Genes: BN42_41082
   KEGG R01057

9. D-Ribulose-5-phosphate 3-epimerase, EC 5.1.3.1
   D-xylulose 5-phosphate(2-) <-> D-ribulose 5-phosphate(2-)  (intracellular)
   Genes: BN42_21324
   KEGG R01529

10. 6-phospho-D-gluconate:NADP+ 2-oxidoreductase (decarboxylating), EC 1.1.1.-, 1.1.1.44
   CO(2) + D-ribulose 5-phosphate(2-) + NADPH <-> 6-phosphonatooxy-D-gluconate + NADP(+)  (intracellular)
   Genes: BN42_20973 or BN42_30107
   KEGG R01528

11. 6-Phospho-D-glucono-1,5-lactone lactonohydrolase, EC 3.1.1.31
   H2O + 6-O-phosphono-D-glucono-1,5-lactone <-> H(+) + 6-phosphonatooxy-D-gluconate  (intracellular)
   Genes: BN42_21361
   KEGG R02035

12. D-glucose-6-phosphate:NADP+ 1-oxidoreductase, EC 1.1.1.49
   H(+) + 6-O-phosphono-D-glucono-1,5-lactone + NADPH <-> NADP(+) + beta-D-glucose 6-phosphate(2-)  (intracellular)
   Genes: BN42_20972 or BN42_21363
   KEGG R00835, R02736

13. alpha-D-Glucose 6-phosphate ketol-isomerase, EC 5.1.3.15, 5.3.1.9
   alpha-D-glucose 6-phosphate(2-) <-> beta-D-glucose 6-phosphate(2-)  (intracellular)
   Genes: BN42_20759
   KEGG R02739

14. D-Fructose 6-phosphate:D-glyceraldehyde-3-phosphate glycolaldehyde transferase, EC 2.2.1.1
   D-xylulose 5-phosphate(2-) + D-erythrose 4-phosphate(2-) <-> D-glyceraldehyde 3-phosphate + beta-D-fructofuranose 6-phosphate(2-)  (intracellular)
   Genes: BN42_21365
   KEGG R01067, R01830

15. sedoheptulose-7-phosphate:D-glyceraldehyde-3-phosphate glyceronetransferase, EC 2.2.1.2
   D-erythrose 4-phosphate(2-) + beta-D-fructofuranose 6-phosphate(2-) <-> sedoheptulose 7-phosphate(2-) + D-glyceraldehyde 3-phosphate  (intracellular)
   Genes: BN42_21364
   KEGG R01827, R08575

16. ATP:D-fructose-6-phosphate 1-phosphotransferase, EC 2.7.1.11
   H(+) + D-fructofuranose 1,6-bisphosphate(4-) + ADP <-> ATP + beta-D-fructofuranose 6-phosphate(2-)  (intracellular)
   Genes: BN42_30333 or BN42_41018 or BN42_20946
   KEGG R00756, R04779

17. D-Fructose-1,6-bisphosphate 1-phosphohydrolase, EC 3.1.3.11
   H2O + D-fructofuranose 1,6-bisphosphate(4-) <-> beta-D-fructofuranose 6-phosphate(2-) + phosphate  (intracellular)
   Genes: BN42_20946 or BN42_30333 or BN42_41018
   KEGG R00762, R04780

18. alpha-D-Glucose 6-phosphate ketol-isomerase, EC 5.3.1.9
   beta-D-fructofuranose 6-phosphate(2-) <-> alpha-D-glucose 6-phosphate(2-)  (intracellular)
   Genes: BN42_20759
   KEGG R02740

19. ADP:D-fructose-6-phosphate 1-phosphotransferase, EC 2.7.1.146
   H(+) + AMP + D-fructofuranose 1,6-bisphosphate(4-) <-> ADP + beta-D-fructofuranose 6-phosphate(2-)  (intracellular)
   Genes: BN42_20946 or BN42_30333 or BN42_41018
   KEGG R05805, R09084

Genes: BN42_20090, BN42_30333, BN42_41018, BN42_20946, BN42_20759, BN42_40384, BN42_20203, BN42_20841, BN42_21365, BN42_40413, BN42_21324, BN42_20973, BN42_30107, BN42_21361, BN42_20972, BN42_21363, BN42_21364, BN42_41082

Subsystem: Pentose phosphate pathway